446.995 (emmamglass/PATHGENN): Lysine degradation
Organism: Legionella pneumophila
5 reactions and 6 genes.
The model file names no subsystems; reactions are grouped by the subsystem or pathway that their identifiers have in BiGG, VMH, KEGG or MetaCyc, so a group may be only a fragment of its pathway.
The model names genes by KEGG entries, such as lpf:lpl1946. These are probably homologs, not this organism's own genes.

reaction | equation | compartment | EC | gene rule | PMID
L-lysine 6-monooxygenase (NADPH) | O2 + L-Lysine + NADPH → N6-Hydroxy-L-lysine + H2O + NADP | cytosol | 1.14.13.59 | lpf:lpl1946 | -
Acetyl-CoA:N6-hydroxy-L-lysine 6-acetyltransferase | Acetyl-CoA + N6-Hydroxy-L-lysine → N6-Acetyl-N6-hydroxylysine + CoA | cytosol | 2.3.1.102 | hrr:HZS55_05375 | -
glutarate-semialdehyde:NAD+ oxidoreductase | 5-Oxopentanoate + H2O + NAD ⇌ Glutarate + NADH + 2 H+ | cytosol | 1.2.1.20 | mev:Metev_2231 or lph:LPV_1720 | -
L-Lysine 2,3-aminomutase | L-Lysine ⇌ L-beta-Lysine | cytosol | 5.4.3.2 | tgr:Tgr7_1231 | -
D-Lysine:2-oxocarboxylate aminotransferase | D-Lysine + 2-Oxo acid ⇌ 2-Oxo-6-aminocaproate + D-Amino acid | cytosol | 2.6.1.21 | lpo:LPO_1523 | -